Cardiolipin Biosynthesis CL(13:0/13:0/15:0/i-19:0) (SMP0665607)

Organism: Rattus norvegicus
Category: Metabolite Pathway / Metabolic
Propagated by homology from SMP0225096

Description:
Cardiolipin (CL) is an important component of the inner mitochondrial membrane where it constitutes about 20% of the total lipid composition. It is essential for the optimal function of numerous enzymes that are involved in mitochondrial energy metabolism (Wikipedia). Cardiolipin biosynthesis occurs mainly in the mitochondria, but there also exists an alternative synthesis route for CDP-diacylglycerol that takes place in the endoplasmic reticulum. This second route may supplement this pathway. All membrane-localized enzymes are coloured dark green in the image. First, dihydroxyacetone phosphate (or glycerone phosphate) from glycolysis is used by the cytosolic enzyme glycerol-3-phosphate dehydrogenase [NAD(+)] to synthesize sn-glycerol 3-phosphate. Second, the mitochondrial outer membrane enzyme glycerol-3-phosphate acyltransferase esterifies an acyl-group to the sn-1 position of sn-glycerol 3-phosphate to form 1-acyl-sn-glycerol 3-phosphate (lysophosphatidic acid or LPA). Third, the enzyme 1-acyl-sn-glycerol-3-phosphate acyltransferase converts LPA into phosphatidic acid (PA or 1,2-diacyl-sn-glycerol 3-phosphate) by esterifying an acyl-group to the sn-2 position of the glycerol backbone. PA is then transferred to the inner mitochondrial membrane to continue cardiolipin synthesis. Fourth, magnesium-dependent phosphatidate cytidylyltransferase catalyzes the conversion of PA into CDP-diacylglycerol. Fifth, CDP-diacylglycerol--glycerol-3-phosphate 3-phosphatidyltransferase synthesizes phosphatidylglycerophosphate (PGP). Sixth, phosphatidylglycerophosphatase and protein-tyrosine phosphatase dephosphorylates PGP to form phosphatidylglycerol (PG). Last, cardiolipin synthase catalyzes the synthesis of cardiolipin by transferring a phosphatidyl group from a second CDP-diacylglycerol to PG. It requires a divalent metal cation cofactor.

References:
PMID 15057822, PMID 22673903, PMID 15489334, PMID 15632090